A KEGG organism pathway
Organism: Jeotgalibaca sp. PTS2502 (Prokaryotes > Bacteria > Bacilli > Jeotgalibaca) (part 1 of 2)
Genes are placed on KEGG's reference pathway by orthology. The organism may not use every step.

Reaction sequence 1:
1) Pyruvate <=> (S)-2-Acetolactate. (S)-2-Acetolactate + CO2 <=> 2 Pyruvate (R00226, EC 2.2.1.6). Catalysed by acetolactate synthase I/II/III large subunit: BW721_03355; acetolactate synthase I/III small subunit: BW721_03350.
2) (S)-2-Acetolactate <=> 3-Hydroxy-3-methyl-2-oxobutanoic acid (R05071, EC 1.1.1.86). Catalysed by ketol-acid reductoisomerase: BW721_03345.
3) 3-Hydroxy-3-methyl-2-oxobutanoic acid <=> (R)-2,3-Dihydroxy-3-methylbutanoate. (R)-2,3-Dihydroxy-3-methylbutanoate + NADP+ <=> 3-Hydroxy-3-methyl-2-oxobutanoic acid + NADPH + H+ (R04440, EC 1.1.1.86). Catalysed by ketol-acid reductoisomerase: BW721_03345.
Alternative to steps 2-3: (S)-2-Acetolactate => (R)-2,3-Dihydroxy-3-methylbutanoate. (R)-2,3-Dihydroxy-3-methylbutanoate + NADP+ <=> (S)-2-Acetolactate + NADPH + H+ (R04439, EC 1.1.1.86). Catalysed by ketol-acid reductoisomerase: BW721_03345.
4) (R)-2,3-Dihydroxy-3-methylbutanoate <=> 3-Methyl-2-oxobutanoic acid. (R)-2,3-Dihydroxy-3-methylbutanoate <=> 3-Methyl-2-oxobutanoic acid + H2O (R04441, EC 4.2.1.9). Catalysed by dihydroxy-acid dehydratase: BW721_03360.
5) 3-Methyl-2-oxobutanoic acid <=> L-Valine. L-Valine + 2-Oxoglutarate <=> 3-Methyl-2-oxobutanoic acid + L-Glutamate (R01214, EC 2.6.1.42). Catalysed by branched-chain amino acid aminotransferase: BW721_02090.
6) New starting compound: 2-Oxobutanoate <=> (S)-2-Aceto-2-hydroxybutanoate. Pyruvate + 2-Oxobutanoate <=> (S)-2-Aceto-2-hydroxybutanoate + CO2 (R08648, EC 2.2.1.6). Catalysed by acetolactate synthase I/II/III large subunit: BW721_03355; acetolactate synthase I/III small subunit: BW721_03350.
7) (S)-2-Aceto-2-hydroxybutanoate <=> (R)-3-Hydroxy-3-methyl-2-oxopentanoate (R05069, EC 1.1.1.86). Catalysed by ketol-acid reductoisomerase: BW721_03345.
8) (R)-3-Hydroxy-3-methyl-2-oxopentanoate <=> (R)-2,3-Dihydroxy-3-methylpentanoate. (R)-2,3-Dihydroxy-3-methylpentanoate + NADP+ <=> (R)-3-Hydroxy-3-methyl-2-oxopentanoate + NADPH + H+ (R05068, EC 1.1.1.86). Catalysed by ketol-acid reductoisomerase: BW721_03345.
9) (R)-2,3-Dihydroxy-3-methylpentanoate <=> (S)-3-Methyl-2-oxopentanoic acid. (R)-2,3-Dihydroxy-3-methylpentanoate <=> (S)-3-Methyl-2-oxopentanoic acid + H2O (R05070, EC 4.2.1.9). Catalysed by dihydroxy-acid dehydratase: BW721_03360.
10) (S)-3-Methyl-2-oxopentanoic acid <=> L-Isoleucine. L-Isoleucine + 2-Oxoglutarate <=> (S)-3-Methyl-2-oxopentanoic acid + L-Glutamate (R02199, EC 2.6.1.42). Catalysed by branched-chain amino acid aminotransferase: BW721_02090.

Reaction sequence 2:
1) L-Aspartate <=> 4-Phospho-L-aspartate. ATP + L-Aspartate <=> ADP + 4-Phospho-L-aspartate (R00480, EC 2.7.2.4). Catalysed by aspartate kinase: BW721_01770.
2) 4-Phospho-L-aspartate <=> L-Aspartate 4-semialdehyde. L-Aspartate 4-semialdehyde + Orthophosphate + NADP+ <=> 4-Phospho-L-aspartate + NADPH + H+ (R02291, EC 1.2.1.11). Catalysed by aspartate-semialdehyde dehydrogenase: BW721_04420.
3) L-Aspartate 4-semialdehyde <=> L-Homoserine. L-Homoserine + NAD+ <=> L-Aspartate 4-semialdehyde + NADH + H+ (R01773, EC 1.1.1.3). Catalysed by homoserine dehydrogenase: BW721_05115. Alternatively: L-Homoserine + NADP+ <=> L-Aspartate 4-semialdehyde + NADPH + H+ (R01775, EC 1.1.1.3). Catalysed by homoserine dehydrogenase: BW721_05115.
4) L-Homoserine <=> O-Phospho-L-homoserine. ATP + L-Homoserine <=> ADP + O-Phospho-L-homoserine (R01771, EC 2.7.1.39). Catalysed by homoserine kinase: BW721_05110.
5) O-Phospho-L-homoserine <=> L-Threonine. O-Phospho-L-homoserine + H2O <=> L-Threonine + Orthophosphate (R01466, EC 4.2.3.1). Catalysed by threonine synthase: BW721_00675.

Reaction sequence 3:
1) 3-Methyl-2-oxobutanoic acid + Acetyl-CoA <=> alpha-Isopropylmalate. alpha-Isopropylmalate + CoA <=> Acetyl-CoA + 3-Methyl-2-oxobutanoic acid + H2O (R01213, EC 2.3.3.13). Catalysed by 2-isopropylmalate synthase: BW721_10140.
2) alpha-Isopropylmalate <=> (2R,3S)-3-Isopropylmalate. alpha-Isopropylmalate <=> 2-Isopropylmaleate + H2O (R03968, EC 4.2.1.33). Catalysed by 3-isopropylmalate/(R)-2-methylmalate dehydratase large subunit: BW721_11360; 3-isopropylmalate/(R)-2-methylmalate dehydratase small subunit: BW721_11365. Then: (2R,3S)-3-Isopropylmalate <=> 2-Isopropylmaleate + H2O (R04001, EC 4.2.1.33). Catalysed by 3-isopropylmalate/(R)-2-methylmalate dehydratase large subunit: BW721_11360; 3-isopropylmalate/(R)-2-methylmalate dehydratase small subunit: BW721_11365.
3) (2R,3S)-3-Isopropylmalate => 4-Methyl-2-oxopentanoate. (2R,3S)-3-Isopropylmalate + NAD+ <=> (2S)-2-Isopropyl-3-oxosuccinate + NADH + H+ (R04426, EC 1.1.1.85). Catalysed by 3-isopropylmalate dehydrogenase: BW721_10145. Then: 4-Methyl-2-oxopentanoate + CO2 <=> (2S)-2-Isopropyl-3-oxosuccinate (R01652). Non-enzymatic.

Reaction sequence 4:
1) D-Glucose 1-phosphate <=> dTDP-glucose. dTTP + D-Glucose 1-phosphate <=> Diphosphate + dTDP-glucose (R02328, EC 2.7.7.24). Catalysed by glucose-1-phosphate thymidylyltransferase: BW721_05815, BW721_05840.
2) dTDP-glucose <=> dTDP-4-oxo-6-deoxy-D-glucose. dTDP-glucose <=> dTDP-4-oxo-6-deoxy-D-glucose + H2O (R06513, EC 4.2.1.46). Catalysed by dTDP-glucose 4,6-dehydratase: BW721_05830.
3) dTDP-4-oxo-6-deoxy-D-glucose <=> dTDP-4-dehydro-beta-L-rhamnose (R06514, EC 5.1.3.13). Catalysed by dTDP-4-dehydrorhamnose 3,5-epimerase: BW721_05835.
4) dTDP-4-dehydro-beta-L-rhamnose <=> dTDP-L-rhamnose. dTDP-L-rhamnose + NADP+ <=> dTDP-4-dehydro-beta-L-rhamnose + NADPH + H+ (R02777, EC 1.1.1.133). Catalysed by dTDP-4-dehydrorhamnose reductase: BW721_05825.

Reaction sequence 5:
1) Dimethylallyl diphosphate + Isopentenyl diphosphate <=> Geranyl diphosphate. Dimethylallyl diphosphate + Isopentenyl diphosphate <=> Diphosphate + Geranyl diphosphate (R01658, EC 2.5.1.1). Catalysed by geranylgeranyl diphosphate synthase, type II: BW721_02780.
2) Geranyl diphosphate + Isopentenyl diphosphate <=> trans,trans-Farnesyl diphosphate. Geranyl diphosphate + Isopentenyl diphosphate <=> Diphosphate + trans,trans-Farnesyl diphosphate (R02003, EC 2.5.1.10). Catalysed by geranylgeranyl diphosphate synthase, type II: BW721_02780.
3) trans,trans-Farnesyl diphosphate + Isopentenyl diphosphate <=> Geranylgeranyl diphosphate. trans,trans-Farnesyl diphosphate + Isopentenyl diphosphate <=> Diphosphate + Geranylgeranyl diphosphate (R02061, EC 2.5.1.29). Catalysed by geranylgeranyl diphosphate synthase, type II: BW721_02780.

Reaction sequence 6:
1) L-Serine <=> O-Acetyl-L-serine. L-Serine + Acetyl-CoA <=> O-Acetyl-L-serine + CoA (R00586, EC 2.3.1.30). Catalysed by serine O-acetyltransferase: BW721_00060.
2) O-Acetyl-L-serine + Hydrogen sulfide <=> L-Cysteine. O-Acetyl-L-serine + Hydrogen sulfide <=> L-Cysteine + Acetate (R00897, EC 2.5.1.47). Catalysed by cysteine synthase: BW721_10885, BW721_11470.

Reaction sequence 7 (genes listed for only part of it):
1) 5-Phospho-alpha-D-ribose 1-diphosphate <=> 1-(5-Phospho-D-ribosyl)-ATP. 1-(5-Phospho-D-ribosyl)-ATP + Diphosphate <=> ATP + 5-Phospho-alpha-D-ribose 1-diphosphate (R01071, EC 2.4.2.17). Catalysed by ATP phosphoribosyltransferase: BW721_06310.
2) 1-(5-Phospho-D-ribosyl)-ATP <=> Phosphoribosyl-AMP. Reaction R04035. No gene is listed for this step.
3) Phosphoribosyl-AMP <=> 5-(5-Phospho-D-ribosylaminoformimino)-1-(5-phosphoribosyl)-imidazole-4-carboxamide. Reaction R04037. No gene is listed for this step.
4) 5-(5-Phospho-D-ribosylaminoformimino)-1-(5-phosphoribosyl)-imidazole-4-carboxamide <=> N-(5'-Phospho-D-1'-ribulosylformimino)-5-amino-1-(5''-phospho-D-ribosyl)-4-imidazolecarboxamide (R04640, EC 5.3.1.16). Catalysed by phosphoribosylformimino-5-aminoimidazole carboxamide ribotide isomerase: BW721_06290.
5) N-(5'-Phospho-D-1'-ribulosylformimino)-5-amino-1-(5''-phospho-D-ribosyl)-4-imidazolecarboxamide <=> D-erythro-1-(Imidazol-4-yl)glycerol 3-phosphate. N-(5'-Phospho-D-1'-ribulosylformimino)-5-amino-1-(5''-phospho-D-ribosyl)-4-imidazolecarboxamide + L-Glutamine <=> D-erythro-1-(Imidazol-4-yl)glycerol 3-phosphate + 1-(5'-Phosphoribosyl)-5-amino-4-imidazolecarboxamide + L-Glutamate (R04558, EC 4.3.2.10). Catalysed by imidazole glycerol-phosphate synthase subunit HisF: BW721_06285.
6) D-erythro-1-(Imidazol-4-yl)glycerol 3-phosphate <=> 3-(Imidazol-4-yl)-2-oxopropyl phosphate. D-erythro-1-(Imidazol-4-yl)glycerol 3-phosphate <=> 3-(Imidazol-4-yl)-2-oxopropyl phosphate + H2O (R03457, EC 4.2.1.19). Catalysed by imidazoleglycerol-phosphate dehydratase: BW721_06295.
7) 3-(Imidazol-4-yl)-2-oxopropyl phosphate <=> L-Histidinol phosphate. L-Histidinol phosphate + 2-Oxoglutarate <=> 3-(Imidazol-4-yl)-2-oxopropyl phosphate + L-Glutamate (R03243, EC 2.6.1.9). Catalysed by histidinol-phosphate aminotransferase: BW721_06300.
8) L-Histidinol phosphate <=> L-Histidinol. L-Histidinol phosphate + H2O <=> L-Histidinol + Orthophosphate (R03013, EC 3.1.3.15). Catalysed by histidinol-phosphatase (PHP family): BW721_00245, BW721_06280.
9) L-Histidinol <=> L-Histidinal. L-Histidinol + NAD+ <=> L-Histidinal + NADH + H+ (R03012, EC 1.1.1.23). Catalysed by histidinol dehydrogenase: BW721_06305.
10) L-Histidinal <=> L-Histidine. L-Histidinal + H2O + NAD+ <=> L-Histidine + NADH + H+ (R01163, EC 1.1.1.23). Catalysed by histidinol dehydrogenase: BW721_06305.

Reaction sequence 8 (genes listed for only part of it):
1) L-Aspartate <=> 4-Phospho-L-aspartate. Reaction R00480 (BW721_01770), as in step 1 of reaction sequence 2.
2) 4-Phospho-L-aspartate <=> L-Aspartate 4-semialdehyde. Reaction R02291 (BW721_04420), as in step 2 of reaction sequence 2.
3) L-Aspartate 4-semialdehyde <=> (2S,4S)-4-Hydroxy-2,3,4,5-tetrahydrodipicolinate. L-Aspartate 4-semialdehyde + Pyruvate <=> (2S,4S)-4-Hydroxy-2,3,4,5-tetrahydrodipicolinate + H2O (R10147, EC 4.3.3.7). Catalysed by 4-hydroxy-tetrahydrodipicolinate synthase: BW721_10620.
4) (2S,4S)-4-Hydroxy-2,3,4,5-tetrahydrodipicolinate <=> 2,3,4,5-Tetrahydrodipicolinate. 2,3,4,5-Tetrahydrodipicolinate + NAD+ + H2O <=> (2S,4S)-4-Hydroxy-2,3,4,5-tetrahydrodipicolinate + NADH + H+ (R04198, EC 1.17.1.8). Catalysed by 4-hydroxy-tetrahydrodipicolinate reductase: BW721_10625. Alternatively: 2,3,4,5-Tetrahydrodipicolinate + NADP+ + H2O <=> (2S,4S)-4-Hydroxy-2,3,4,5-tetrahydrodipicolinate + NADPH + H+ (R04199, EC 1.17.1.8). Catalysed by 4-hydroxy-tetrahydrodipicolinate reductase: BW721_10625.
5) 2,3,4,5-Tetrahydrodipicolinate <=> LL-2,6-Diaminoheptanedioate. Reaction R07613. No gene is listed for this step.
6) LL-2,6-Diaminoheptanedioate <=> meso-2,6-Diaminoheptanedioate. Reaction R02735. No gene is listed for this step.
7) meso-2,6-Diaminoheptanedioate <=> L-Lysine. meso-2,6-Diaminoheptanedioate <=> L-Lysine + CO2 (R00451, EC 4.1.1.20). Catalysed by diaminopimelate decarboxylase: BW721_10615.

Reaction sequence 9 (genes listed for only part of it):
1) Phosphoenolpyruvate + D-Erythrose 4-phosphate <=> 2-Dehydro-3-deoxy-D-arabino-heptonate 7-phosphate. Phosphoenolpyruvate + D-Erythrose 4-phosphate + H2O <=> 2-Dehydro-3-deoxy-D-arabino-heptonate 7-phosphate + Orthophosphate (R01826, EC 2.5.1.54). Catalysed by 3-deoxy-7-phosphoheptulonate synthase: BW721_11335; 3-deoxy-7-phosphoheptulonate synthase: BW721_01790.
2) 2-Dehydro-3-deoxy-D-arabino-heptonate 7-phosphate <=> 3-Dehydroquinate. 2-Dehydro-3-deoxy-D-arabino-heptonate 7-phosphate <=> 3-Dehydroquinate + Orthophosphate (R03083, EC 4.2.3.4). Catalysed by 3-dehydroquinate synthase: BW721_01795.
3) 3-Dehydroquinate <=> 3-Dehydroshikimate. 3-Dehydroquinate <=> 3-Dehydroshikimate + H2O (R03084, EC 4.2.1.10). Catalysed by 3-dehydroquinate dehydratase II: BW721_08425.
4) 3-Dehydroshikimate <=> Shikimate. Reaction R02413. No gene is listed for this step.
5) Shikimate <=> Shikimate 3-phosphate. ATP + Shikimate <=> ADP + Shikimate 3-phosphate (R02412, EC 2.7.1.71). Catalysed by shikimate kinase: BW721_01815.
6) Shikimate 3-phosphate <=> 5-O-(1-Carboxyvinyl)-3-phosphoshikimate. Phosphoenolpyruvate + Shikimate 3-phosphate <=> Orthophosphate + 5-O-(1-Carboxyvinyl)-3-phosphoshikimate (R03460, EC 2.5.1.19). Catalysed by 3-phosphoshikimate 1-carboxyvinyltransferase: BW721_01810.
7) 5-O-(1-Carboxyvinyl)-3-phosphoshikimate <=> Chorismate. 5-O-(1-Carboxyvinyl)-3-phosphoshikimate <=> Chorismate + Orthophosphate (R01714, EC 4.2.3.5). Catalysed by chorismate synthase: BW721_01805.

Reaction sequence 10 (genes listed for only part of it):
1) Acetyl-CoA <=> Acetoacetyl-CoA. 2 Acetyl-CoA <=> CoA + Acetoacetyl-CoA (R00238, EC 2.3.1.9). Catalysed by acetyl-CoA C-acetyltransferase: BW721_00570.
2) Acetoacetyl-CoA + Acetyl-CoA <=> (S)-3-Hydroxy-3-methylglutaryl-CoA. (S)-3-Hydroxy-3-methylglutaryl-CoA + CoA <=> Acetyl-CoA + H2O + Acetoacetyl-CoA (R01978, EC 2.3.3.10). Catalysed by hydroxymethylglutaryl-CoA synthase: BW721_00655.
3) (S)-3-Hydroxy-3-methylglutaryl-CoA <=> (R)-Mevalonate. Reaction R02082. No gene is listed for this step.
4) (R)-Mevalonate <=> (R)-5-Phosphomevalonate. ATP + (R)-Mevalonate <=> ADP + (R)-5-Phosphomevalonate (R02245, EC 2.7.1.36). Catalysed by mevalonate kinase: BW721_01025.
5) (R)-5-Phosphomevalonate <=> (R)-5-Diphosphomevalonate. ATP + (R)-5-Phosphomevalonate <=> ADP + (R)-5-Diphosphomevalonate (R03245, EC 2.7.4.2). Catalysed by phosphomevalonate kinase: BW721_01015.
6) (R)-5-Diphosphomevalonate <=> Isopentenyl diphosphate. ATP + (R)-5-Diphosphomevalonate <=> ADP + Orthophosphate + Isopentenyl diphosphate + CO2 (R01121, EC 4.1.1.33). Catalysed by diphosphomevalonate decarboxylase: BW721_01020.
7) Isopentenyl diphosphate <=> Dimethylallyl diphosphate (R01123, EC 5.3.3.2). Catalysed by isopentenyl-diphosphate Delta-isomerase: BW721_01010.

Reaction sequence 11 (genes listed for only part of it):
1) Ammonia <=> L-Glutamine. ATP + L-Glutamate + Ammonia <=> ADP + Orthophosphate + L-Glutamine (R00253, EC 6.3.1.2). Catalysed by glutamine synthetase: BW721_08830.
2) L-Glutamine <=> Carbamoyl phosphate. 2 ATP + L-Glutamine + HCO3- + H2O <=> 2 ADP + Orthophosphate + L-Glutamate + Carbamoyl phosphate (R00575, EC 6.3.5.5). Catalysed by carbamoyl-phosphate synthase large subunit: BW721_05040; carbamoyl-phosphate synthase small subunit: BW721_05045.
3) Carbamoyl phosphate <=> L-Citrulline. Carbamoyl phosphate + L-Ornithine <=> Orthophosphate + L-Citrulline (R01398, EC 2.1.3.3). Catalysed by ornithine carbamoyltransferase: BW721_00205.
4) L-Citrulline <=> N-(L-Arginino)succinate. ATP + L-Citrulline + L-Aspartate <=> AMP + Diphosphate + N-(L-Arginino)succinate (R01954, EC 6.3.4.5). Catalysed by argininosuccinate synthase: BW721_00175.
5) N-(L-Arginino)succinate <=> L-Arginine. N-(L-Arginino)succinate <=> Fumarate + L-Arginine (R01086, EC 4.3.2.1). Catalysed by argininosuccinate lyase: BW721_00180.
6) L-Arginine <=> CO2 + Ammonia. Reaction R13308. No gene is listed for this step.

Reaction sequence 12 (genes listed for only part of it):
1) Chorismate <=> Anthranilate. Chorismate + Ammonia <=> Anthranilate + Pyruvate + H2O (R00985, EC 4.1.3.27). Catalysed by anthranilate synthase component I: BW721_06355; anthranilate synthase component II: BW721_06350. Alternatively: Chorismate + L-Glutamine <=> Anthranilate + Pyruvate + L-Glutamate (R00986, EC 4.1.3.27). Catalysed by anthranilate synthase component I: BW721_06355; anthranilate synthase component II: BW721_06350.
2) Anthranilate <=> N-(5-Phospho-D-ribosyl)anthranilate. N-(5-Phospho-D-ribosyl)anthranilate + Diphosphate <=> Anthranilate + 5-Phospho-alpha-D-ribose 1-diphosphate (R01073, EC 2.4.2.18). Catalysed by anthranilate phosphoribosyltransferase: BW721_06345.
3) N-(5-Phospho-D-ribosyl)anthranilate <=> 1-(2-Carboxyphenylamino)-1-deoxy-D-ribulose 5-phosphate. Reaction R03509. No gene is listed for this step.
4) 1-(2-Carboxyphenylamino)-1-deoxy-D-ribulose 5-phosphate <=> Indoleglycerol phosphate. Reaction R03508. No gene is listed for this step.
5) Indoleglycerol phosphate <=> L-Tryptophan. L-Serine + Indoleglycerol phosphate <=> L-Tryptophan + D-Glyceraldehyde 3-phosphate + H2O (R02722, EC 4.2.1.20). Catalysed by tryptophan synthase alpha chain: BW721_06330; tryptophan synthase beta chain: BW721_06335.

Reaction sequence 13 (genes listed for only part of it):
1) trans,trans-Farnesyl diphosphate <=> Presqualene diphosphate. 2 trans,trans-Farnesyl diphosphate <=> Diphosphate + Presqualene diphosphate (R00702, EC 2.5.1.96). Catalysed by 4,4'-diapophytoene synthase: BW721_07655.
2) Presqualene diphosphate <=> 4,4'-Diapophytoene. Presqualene diphosphate <=> 4,4'-Diapophytoene + Diphosphate (R09793, EC 2.5.1.96). Catalysed by 4,4'-diapophytoene synthase: BW721_07655.
3) 4,4'-Diapophytoene <=> 4,4'-Diaponeurosporene. Reaction R07653. No gene is listed for this step.
4) 4,4'-Diaponeurosporene => 4,4'-Diaponeurosporen-4-al. 4,4'-Diaponeurosporene + 2 Reduced acceptor + 2 Oxygen <=> 4,4'-Diaponeurosporen-4-al + 2 Acceptor + 3 H2O (R09727, EC 1.14.99.44). Catalysed by diapolycopene oxygenase: BW721_07800.
5) 4,4'-Diaponeurosporen-4-al => 4,4'-Diaponeurosporenic acid. 4,4'-Diaponeurosporen-4-al + Reduced acceptor + Oxygen <=> 4,4'-Diaponeurosporenic acid + Acceptor + H2O (R09728, EC 1.2.99.-). Catalysed by diapolycopene oxygenase: BW721_07800.
6) 4,4'-Diaponeurosporenic acid <=> Glucosyl-4,4'-diaponeurosporenoate (R07655, EC 2.4.1.-). Catalysed by 4,4'-diaponeurosporenoate glycosyltransferase: BW721_07810.
7) Glucosyl-4,4'-diaponeurosporenoate <=> Staphyloxanthin (R07656, EC 2.3.1.-). Catalysed by glycosyl-4,4'-diaponeurosporenoate acyltransferase: BW721_07815.

Reaction sequence 14:
1) Chorismate <=> Prephenate (R01715, EC 5.4.99.5). Catalysed by chorismate mutase: BW721_01785; chorismate mutase / prephenate dehydratase: BW721_00880.
2) Prephenate <=> Phenylpyruvate. Prephenate <=> Phenylpyruvate + H2O + CO2 (R01373, EC 4.2.1.51). Catalysed by chorismate mutase / prephenate dehydratase: BW721_00880.
3) Phenylpyruvate <=> L-Phenylalanine. L-Phenylalanine + 2-Oxoglutarate <=> Phenylpyruvate + L-Glutamate (R00694, EC 2.6.1.9). Catalysed by histidinol-phosphate aminotransferase: BW721_06300.

Reaction sequence 15 (genes listed for only part of it):
1) D-Glucose 1-phosphate <=> ADP-glucose. ATP + D-Glucose 1-phosphate <=> Diphosphate + ADP-glucose (R00948, EC 2.7.7.27). Catalysed by glucose-1-phosphate adenylyltransferase: BW721_01745, BW721_01750.
2) ADP-glucose <=> Amylose. ADP-glucose + Amylose <=> ADP + Amylose (R02421, EC 2.4.1.21). Catalysed by starch synthase: BW721_01755.
3) Amylose <=> Starch (R02110, EC 2.4.1.18). Catalysed by 1,4-alpha-glucan branching enzyme: BW721_01740.
4) Starch <=> Maltodextrin. Reaction R11261. No gene is listed for this step.
5) Maltodextrin <=> 1-alpha-D-[(1->4)-alpha-D-Glucosyl](n-1)-alpha-D-glucopyranoside. Reaction R01824. No gene is listed for this step.
6) 1-alpha-D-[(1->4)-alpha-D-Glucosyl](n-1)-alpha-D-glucopyranoside <=> alpha,alpha-Trehalose. Reaction R11256. No gene is listed for this step.

Further reactions:
2,3-Dimethyl-5-phytylquinol <=> gamma-Tocopherol (R07502, EC 5.5.1.24). Catalysed by tocopherol cyclase: BW721_01460.
2-Methyl-6-phytylquinol <=> delta-Tocopherol (R07503, EC 5.5.1.24). Catalysed by tocopherol cyclase: BW721_01460.
6-Geranylgeranyl-2,3-dimethylbenzene-1,4-diol <=> gamma-Tocotrienol. gamma-Tocotrienol <=> 6-Geranylgeranyl-2,3-dimethylbenzene-1,4-diol (R10624, EC 5.5.1.24). Catalysed by tocopherol cyclase: BW721_01460.
6-Geranylgeranyl-2-methylbenzene-1,4-diol <=> delta-Tocotrienol. delta-Tocotrienol <=> 6-Geranylgeranyl-2-methylbenzene-1,4-diol (R10623, EC 5.5.1.24). Catalysed by tocopherol cyclase: BW721_01460.
15-cis-Phytoene <=> all-trans-Phytofluene. 15-cis-Phytoene + Acceptor <=> all-trans-Phytofluene + Reduced acceptor (R09692, EC 1.3.99.28, 1.3.99.29, 1.3.99.31). Catalysed by phytoene desaturase: BW721_07660.
all-trans-Phytofluene <=> all-trans-zeta-Carotene. all-trans-Phytofluene + Acceptor <=> all-trans-zeta-Carotene + Reduced acceptor (R04787, EC 1.3.99.28, 1.3.99.29, 1.3.99.31). Catalysed by phytoene desaturase: BW721_07660.
all-trans-zeta-Carotene <=> all-trans-Neurosporene. all-trans-zeta-Carotene + Reduced acceptor + Oxygen <=> all-trans-Neurosporene + 2 H2O + Acceptor (R04798, EC 1.3.99.26, 1.3.99.28, 1.3.99.31). Catalysed by phytoene desaturase: BW721_07660.
all-trans-Neurosporene <=> Lycopene. all-trans-Neurosporene + Reduced acceptor + Oxygen <=> Lycopene + Acceptor + 2 H2O (R04800, EC 1.3.99.26, 1.3.99.31). Catalysed by phytoene desaturase: BW721_07660.
(S)-3-Hydroxy-3-methylglutaryl-CoA <=> (R)-Mevalonate. (R)-Mevalonate + CoA + 2 NAD+ <=> (S)-3-Hydroxy-3-methylglutaryl-CoA + 2 NADH + 2 H+ (R02081, EC 1.1.1.88). Catalysed by hydroxymethylglutaryl-CoA reductase: BW721_00665.
Coproporphyrinogen III <=> Protoporphyrinogen IX. Coproporphyrinogen III + 2 S-Adenosyl-L-methionine <=> Protoporphyrinogen IX + 2 CO2 + 2 L-Methionine + 2 5'-Deoxyadenosine (R06895, EC 1.3.98.3). Catalysed by oxygen-independent coproporphyrinogen III oxidase: BW721_03635.
Protoporphyrinogen IX <=> Protoporphyrin. Protoporphyrinogen IX + 3 Oxygen <=> Protoporphyrin + 3 Hydrogen peroxide (R03222, EC 1.3.3.4). Catalysed by protoporphyrinogen/coproporphyrinogen III oxidase: BW721_05285.
Glycine <=> L-Serine. 5,10-Methylenetetrahydrofolate + Glycine + H2O <=> Tetrahydrofolate + L-Serine (R00945, EC 2.1.2.1). Catalysed by glycine hydroxymethyltransferase: glyA (BW721_01900).
Glycine <=> Ammonia. Glycine + Tetrahydrofolate + NAD+ <=> 5,10-Methylenetetrahydrofolate + Ammonia + CO2 + NADH + H+ (R01221, EC 1.4.1.27). Catalysed by glycine cleavage system P protein (glycine dehydrogenase) subunit 1: BW721_01490; glycine cleavage system P protein (glycine dehydrogenase) subunit 2: BW721_01495; dihydrolipoyl dehydrogenase: BW721_04515; glycine cleavage system T protein (aminomethyltransferase): BW721_01480; glycine cleavage system H protein: BW721_01485, BW721_02110.
5-Amino-6-(5'-phospho-D-ribitylamino)uracil <=> 5-Amino-6-(1-D-ribitylamino)uracil. 5-Amino-6-(5'-phospho-D-ribitylamino)uracil + H2O <=> 5-Amino-6-(1-D-ribitylamino)uracil + Orthophosphate (R07280, EC 3.1.3.104). Catalysed by FMN hydrolase / 5-amino-6-(5-phospho-D-ribitylamino)uracil phosphatase: BW721_00725; 5-amino-6-(5-phospho-D-ribitylamino)uracil phosphatase: BW721_04165.
Riboflavin <=> FMN. ATP + Riboflavin <=> ADP + FMN (R00549, EC 2.7.1.26). Catalysed by riboflavin kinase / FMN adenylyltransferase: BW721_03640.
FMN <=> FAD. ATP + FMN <=> Diphosphate + FAD (R00161, EC 2.7.7.2). Catalysed by riboflavin kinase / FMN adenylyltransferase: BW721_03640.
1,4-Dihydroxy-2-naphthoate + all-trans-Polyprenyl diphosphate <=> Demethylmenaquinol. all-trans-Polyprenyl diphosphate + 1,4-Dihydroxy-2-naphthoate <=> Demethylmenaquinol + Diphosphate + CO2 (R10757, EC 2.5.1.74). Catalysed by 1,4-dihydroxy-2-naphthoate polyprenyltransferase: BW721_08990.
D-Fructose 6-phosphate <=> D-Mannose 6-phosphate. D-Mannose 6-phosphate <=> D-Fructose 6-phosphate (R00772, EC 5.3.1.8). Catalysed by mannose-6-phosphate isomerase: BW721_08605.
4-(Cytidine 5'-diphospho)-2-C-methyl-D-erythritol <=> 2-Phospho-4-(cytidine 5'-diphospho)-2-C-methyl-D-erythritol. 4-(Cytidine 5'-diphospho)-2-C-methyl-D-erythritol + ATP <=> 2-Phospho-4-(cytidine 5'-diphospho)-2-C-methyl-D-erythritol + ADP (R05634, EC 2.7.1.148). Catalysed by 4-diphosphocytidyl-2-C-methyl-D-erythritol kinase: BW721_10790.
Anthraniloyl-CoA <=> 2-Methylquinolin-4-ol. Anthraniloyl-CoA + 2 Malonyl-CoA <=> 2-Methylquinolin-4-ol + 3 CO2 + 3 CoA (R12049, EC 2.3.1.-). Catalysed by acyl carrier protein: BW721_02850, BW721_04275.
Indoleglycerol phosphate <=> Indole. Indoleglycerol phosphate <=> Indole + D-Glyceraldehyde 3-phosphate (R02340, EC 4.2.1.20). Catalysed by tryptophan synthase alpha chain: BW721_06330; tryptophan synthase beta chain: BW721_06335.
L-Methionine <=> S-Adenosyl-L-methionine. Orthophosphate + Diphosphate + S-Adenosyl-L-methionine <=> ATP + L-Methionine + H2O (R00177, EC 2.5.1.6). Catalysed by S-adenosylmethionine synthetase: BW721_02510.
Acetyl-CoA + Oxaloacetate <=> Citrate. Citrate + CoA <=> Acetyl-CoA + H2O + Oxaloacetate (R00351, EC 2.3.3.1). Catalysed by citrate synthase: BW721_01980.
Citrate <=> cis-Aconitate. Citrate <=> cis-Aconitate + H2O (R01325, EC 4.2.1.3). Catalysed by aconitate hydratase: BW721_01975.
cis-Aconitate <=> Isocitrate. Isocitrate <=> cis-Aconitate + H2O (R01900, EC 4.2.1.3). Catalysed by aconitate hydratase: BW721_01975.
2-Dehydropantoate <=> (R)-Pantoate. (R)-Pantoate + NADP+ <=> 2-Dehydropantoate + NADPH + H+ (R02472, EC 1.1.1.169). Catalysed by 2-dehydropantoate 2-reductase: BW721_00605.
Serotonin <=> N-Acetylserotonin. Acetyl-CoA + Serotonin <=> CoA + N-Acetylserotonin (R02911, EC 2.3.1.87). Catalysed by aralkylamine N-acetyltransferase: BW721_00135.

This pathway is Biosynthesis of secondary metabolites - Jeotgalibaca sp. PTS2502.
KEGG pathway jep01110
Class: Pathway map
